Arginine and proline metabolism in an organism or community that the file does not name
Subsystem of E. coli iJR904 (bioasp/meneco-pp), a genome-scale metabolic model of an organism or community that the file does not name. It holds 27 reactions.
The model file names no subsystems; reactions are grouped by the subsystem or pathway that their identifiers have in BiGG, VMH, KEGG or MetaCyc, so a group may be only a fragment of its pathway.

1. 4-aminobutyrate transaminase, EC 2.6.1.19
   4-Aminobutanoate + 2-Oxoglutarate → glu-L + Succinic semialdehyde  (cytosol)

2. Acetylornithine transaminase, EC 2.6.1.11
   N2-Acetyl-L-ornithine + 2-Oxoglutarate ⇌ glu-L + N-Acetyl-L-glutamate 5-semialdehyde  (cytosol)

3. N-acetylornithine deacetylase
   N-Acetyl-L-glutamate 5-semialdehyde + H2O → L-Glutamate 5-semialdehyde + Acetate  (cytosol)

4. Glutamate 5-kinase, EC 2.7.2.11
   ATP C10H12N5O13P3 + glu-L → ADP C10H12N5O10P2 + L-Glutamate 5-phosphate  (cytosol)

5. Glutamate-5-semialdehyde dehydrogenase, EC 1.2.1.41
   L-Glutamate 5-phosphate + H+ + Nicotinamide adenine dinucleotide phosphate - reduced → L-Glutamate 5-semialdehyde + Nicotinamide adenine dinucleotide phosphate + Phosphate  (cytosol)

6. Succinate-semialdehyde dehydrogenase (NAD), EC 1.2.1.16, 1.2.1.24
   H2O + Nicotinamide adenine dinucleotide + Succinic semialdehyde → Succinate + 2 H+ + Nicotinamide adenine dinucleotide - reduced  (cytosol)

7. Succinate-semialdehyde dehydrogenase (NADP), EC 1.2.1.16, 1.2.1.79
   H2O + Nicotinamide adenine dinucleotide phosphate + Succinic semialdehyde → Succinate + 2 H+ + Nicotinamide adenine dinucleotide phosphate - reduced  (cytosol)

8. Acetylglutamate kinase, EC 2.7.2.8
   N-Acetyl-L-glutamate + ATP C10H12N5O13P3 → ADP C10H12N5O10P2 + N-Acetyl-L-glutamyl 5-phosphate  (cytosol)

9. Acetylornithine deacetylase, EC 3.5.1.14, 3.5.1.16
   N2-Acetyl-L-ornithine + H2O → Acetate + Ornithine  (cytosol)

10. Ornithine carbamoyltransferase, EC 2.1.3.3
   Carbamoyl phosphate + Ornithine ⇌ H+ + citr-L + Phosphate  (cytosol)

11. Argininosuccinate synthase, EC 6.3.4.5
   asp-L + ATP C10H12N5O13P3 + citr-L → H+ + Diphosphate + N(omega)-(L-Arginino)succinate + AMP C10H12N5O7P  (cytosol)

12. Ornithine Decarboxylase, EC 4.1.1.17
   H+ + Ornithine → Putrescine + CO2  (cytosol)

13. Putrescine Transaminase, EC 2.6.1.29, 2.6.1.82
   2-Oxoglutarate + Putrescine → glu-L + 4-Aminobutanal  (cytosol)

14. Adenosylmethionine decarboxylase, EC 4.1.1.50
   S-Adenosyl-L-methionine + H+ → CO2 + S-Adenosylmethioninamine  (cytosol)

15. Aminopropylcadaverine synthase, EC 2.5.1, 2.5.1.16
   1,5-Diaminopentane + S-Adenosylmethioninamine → H+ + 5-Methylthioadenosine + N-3-aminopropyl-1,5-diaminopentane  (cytosol)

16. Aminopeptidase (pro-gly)
   H2O + L-Prolinylglycine → pro-L + Glycine  (cytosol)

17. Proline dehydrogenase, EC 1.5.-.-, 1.5.99.8
   Flavin adenine dinucleotide oxidized + pro-L → H+ + Flavin adenine dinucleotide reduced + 1-Pyrroline-5-carboxylate  (cytosol)

18. Pyrroline-5-carboxylate reductase, EC 1.5.1.2
   1-Pyrroline-5-carboxylate + 2 H+ + Nicotinamide adenine dinucleotide phosphate - reduced → pro-L + Nicotinamide adenine dinucleotide phosphate  (cytosol)

19. Arginine decarboxylase, EC 4.1.1.19
   arg-L + H+ → CO2 + Agmatine  (cytosol)

20. Arginine decarboxylase, EC 4.1.1.19
   arg-L + H+ → Agmatine + CO2  (periplasm)

21. Carbamoyl-phosphate synthase (glutamine-hydrolysing), EC 6.3.5.5
   2 ATP C10H12N5O13P3 + gln-L + H2O + Bicarbonate → 2 ADP C10H12N5O10P2 + 2 H+ + glu-L + Carbamoyl phosphate + Phosphate  (cytosol)

22. Glutathionylspermidine synthetase, EC 6.3.1.8, 6.3.1.9
   ATP C10H12N5O13P3 + Reduced glutathione + Spermidine → ADP C10H12N5O10P2 + H+ + Glutathionylspermidine + Phosphate  (cytosol)

23. Succinylarginine dihydrolase, EC 3.5.3.23
   2 H+ + 2 H2O + N2-Succinyl-L-arginine → N2-Succinyl-L-ornithine + CO2 + 2 Ammonium  (cytosol)

24. Succinylornithine transaminase, EC 2.6.1.81
   2-Oxoglutarate + N2-Succinyl-L-ornithine → glu-L + N2-Succinyl-L-glutamate 5-semialdehyde  (cytosol)

25. Succinylglutamic semialdehyde dehydrogenase, EC 1.2.1.71
   H2O + Nicotinamide adenine dinucleotide + N2-Succinyl-L-glutamate 5-semialdehyde → 2 H+ + N2-Succinyl-L-glutamate + Nicotinamide adenine dinucleotide - reduced  (cytosol)

26. Spermidine acetyltransferase, EC 2.3.1.57
   Acetyl-CoA + Spermidine → H+ + N1-Acetylspermidine + Coenzyme A  (cytosol)

27. Spermidine acetyltransferase (N8), EC 2.3.1.57, 2.6.1.29
   Acetyl-CoA + Spermidine → H+ + N8-Acetylspermidine + Coenzyme A  (cytosol)